filtered-Reactions.tbl (DriesClose/Validation-PaRMMoSaHN): pyruvate fermentation to butanol II (engineered)
Organism: an organism or community that the file does not name
26 reactions and 5 genes.

reaction | equation | compartment | EC | gene rule | PMID
rxn00178_c0: Acetyl-CoA:acetyl-CoA C-acetyltransferase | 2 Acetyl-CoA <=> CoA + Acetoacetyl-CoA | cytosol | 2.3.1.16, 2.3.1.9 | OCPOBL_18985 | -
rxn01451_c0: (S)-3-Hydroxybutanoyl-CoA:NAD+ oxidoreductase | NAD + (S)-3-Hydroxybutyryl-CoA <=> H+ + NADH + Acetoacetyl-CoA | cytosol | 1.1.1.35 | OCPOBL_18975 | -
rxn00868_c0: Butanoyl-CoA:(acceptor) 2,3-oxidoreductase | H+ + NADH + Crotonyl-CoA => NAD + Butyryl-CoA | cytosol | 1.3.1.44 | OCPOBL_12825 | -
rxn00869_c0: butanal:NAD+ oxidoreductase (CoA-acylating) | NAD + CoA + Butanal <=> H+ + NADH + Butyryl-CoA | cytosol | 1.2.1.57 | OCPOBL_06535 or OCPOBL_15640 | -
rxn00870_c0: butanal:NADP+ oxidoreductase (CoA-acylating) | NADP + CoA + Butanal <=> H+ + NADPH + Butyryl-CoA | cytosol | 1.2.1.57 | OCPOBL_06535 or OCPOBL_15640 | -
rxn00874_c0: butanoyl-CoA:acetyl-CoA C-butanoyltransferase | Acetyl-CoA + Butyryl-CoA <=> CoA + 3-Oxohexanoyl-CoA | cytosol | 2.3.1.9, 2.3.1.16 | OCPOBL_18985 | -
rxn03249_c0: (S)-Hydroxyhexanoyl-CoA:NAD+ oxidoreductase | NAD + (S)-Hydroxyhexanoyl-CoA <=> H+ + NADH + 3-Oxohexanoyl-CoA | cytosol | 1.1.1.35 | OCPOBL_18975 | -
rxn03239_c0: (S)-3-Hydroxyhexadecanoyl-CoA:NAD+ oxidoreductase | NAD + (S)-3-Hydroxyhexadecanoyl-CoA <=> H+ + NADH + 3-Oxopalmitoyl-CoA | cytosol | 1.1.1.35 | OCPOBL_18975 | -
rxn03242_c0: (S)-3-Hydroxydodecanoyl-CoA:NAD+ oxidoreductase | NAD + (S)-3-Hydroxydodecanoyl-CoA <=> H+ + NADH + 3-Oxododecanoyl-CoA | cytosol | 1.1.1.35 | OCPOBL_18975 | -
rxn03244_c0: (S)-Hydroxydecanoyl-CoA:NAD+ oxidoreductase | NAD + (S)-Hydroxydecanoyl-CoA <=> H+ + NADH + 3-Oxodecanoyl-CoA | cytosol | 1.1.1.35 | OCPOBL_18975 | -
rxn03246_c0: (S)-Hydroxyoctanoyl-CoA:NAD+ oxidoreductase | NAD + (S)-Hydroxyoctanoyl-CoA <=> H+ + NADH + 3-Oxooctanoyl-CoA | cytosol | 1.1.1.35 | OCPOBL_18975 | -
rxn03287_c0: 3alpha,7alpha,24-trihydroxy-5beta-cholestanoyl-CoA:NAD+ oxidoreductase | NAD + 3alpha,7alpha,24-Trihydroxy-5beta-cholestanoyl-CoA <=> H+ + NADH + 3alpha,7alpha-Dihydroxy-5beta-24-oxocholestanoyl-CoA | cytosol | 1.1.1.35 | OCPOBL_18975 | -
rxn03289_c0: 3alpha,7alpha,12alpha,24-tetrahydroxy-5beta-cholestanoyl-CoA:NAD+ oxidoreductase | NAD + 3alpha,7alpha,12alpha,24-Tetrahydroxy-5beta-cholestanoyl-CoA <=> H+ + NADH + 3alpha,7alpha,12alpha-Trihydroxy-5beta-24-oxocholestanoyl-CoA | cytosol | 1.1.1.35 | OCPOBL_18975 | -
rxn15495_c0: 3alpha,7alpha,12alpha,24-tetrahydroxy-5beta-cholestanoyl-CoA:NAD+ oxidoreductase | NAD + (24R,25R)-3alpha,7alpha,12alpha,24-Tetrahydroxy-5beta-cholestan-26- oyl-CoA <=> H+ + NADH + 3alpha,7alpha,12alpha-Trihydroxy-5beta-24-oxocholestanoyl-CoA | cytosol | 1.1.1.35 | OCPOBL_18975 | -
rxn03860_c0: (3S)-3-Hydroxyacyl-CoA:NAD+ oxidoreductase | NAD + (Hydroxymethylphenyl)succinyl-CoA <=> H+ + NADH + Benzoylsuccinyl-CoA | cytosol | 1.1.1.35 | OCPOBL_18975 | -
rxn04750_c0: (S)-3-hydroxyacyl-CoA:NAD+ oxidoreductase | H+ + NADH + 3-Oxoadipyl-CoA => NAD + (3S)-3-Hydroxyadipyl-CoA | cytosol | 1.1.1.35 | OCPOBL_18975 | -
rxn06037_c0: (3S)-3-Hydroxyacyl-CoA:NAD+ oxidoreductase | NAD + (S)-3-Hydroxyacyl-CoA <=> H+ + NADH + 3-Oxoacyl-CoA | cytosol | 1.1.1.35 | OCPOBL_18975 | -
rxn06777_c0: (S)-3-Hydroxytetradecanoyl-CoA:NAD+ oxidoreductase | H+ + NADH + 3-Oxotetradecanoyl-CoA => NAD + (S)-3-Hydroxytetradecanoyl-CoA | cytosol | 1.1.1.35 | OCPOBL_18975 | -
rxn07680_c0: rxn07680 | NAD + 3-Hydroxy-OPC8-CoA <=> H+ + NADH + 3-Oxo-OPC8-CoA | cytosol | 1.1.1.35 | OCPOBL_18975 | -
rxn07684_c0: rxn07684 | NAD + 3-Hydroxy-OPC6-CoA <=> H+ + NADH + 3-Oxo-OPC6-CoA | cytosol | 1.1.1.35 | OCPOBL_18975 | -
rxn07688_c0: rxn07688 | NAD + 3-Hydroxy-OPC4-CoA <=> H+ + NADH + 3-Oxo-OPC4-CoA | cytosol | 1.1.1.35 | OCPOBL_18975 | -
rxn07883_c0: 3-hydroxy-5-methylhex-4-enoyl-CoA:NAD+ oxidoreductase | NAD + 3-Hydroxy-5-methylhex-4-enoyl-CoA <=> H+ + NADH + 5-Methyl-3-oxo-4-hexenoyl-CoA | cytosol | 1.1.1.35 | OCPOBL_18975 | -
rxn08700_c0: 3-hydroxyacyl-CoA dehydrogenase (3-oxooctadecanoyl-CoA) | NAD + (S)-3-Hydroxyoctadecanoyl-CoA => H+ + NADH + 3-Oxostearoyl-CoA | cytosol | 1.1.1.35 | OCPOBL_18975 | -
rxn10010_c0: trans-2-hexenoyl-CoA  reductase (NAD+) | H+ + NADH + (2E)-Hexenoyl-CoA => NAD + Hexanoyl-CoA | cytosol | 1.3.1.44 | OCPOBL_12825 | -
rxn15510_c0: 3-Hydroxy-2-methylpropanoate:NAD+ oxidoreductase | NAD + (2R)-3-hydroxy-2-methylpropanoate <=> H+ + NADH + (2S)-2-methyl-3-oxopropanoate | cytosol | 1.1.1.35 | OCPOBL_18975 | -
rxn40585_c0: trans-2-enoyl-CoA reductase (NAD+) | H+ + NADH + 4-methylpent-2-enoyl-CoA => NAD + 4-methylpentanoyl-CoA | cytosol | 1.3.1.44 | OCPOBL_12825 | -